One subsystem of AGORA 1.03 Brevundimonas diminuta 470-4, a genome-scale metabolic model of Brevundimonas diminuta 470-4: 8 reactions and 14 genes.

- L-3-Cyanoalanine + L-glutamate(1-) + H+ <-> gamma-Glutamyl-beta-cyanoalanine + H2O in the cytosol. (5-Glutamyl)-peptide:amino-acid 5-glutamyltransferase, encoded by g.29103.CDS.598 or g.29103.CDS.700 or g.29103.CDS.728 or g.29103.CDS.2514.
- L-3-Cyanoalanine + L-glutamate(1-) + 2 H+ -> gamma-Glutamyl-3-aminopropiononitrile + CO2 + H2O in the cytosol. (5-Glutamyl)-peptide:amino-acid 5-glutamyltransferase, encoded by g.29103.CDS.700 or g.29103.CDS.728 or g.29103.CDS.2514 or g.29103.CDS.598.
- L-cysteinylglycine + H2O -> L-cysteine + Glycine in the cytosol. Alanyl Aminopeptidase (Cys-Gly) (EC 3.4.11.1, 3.4.11.2, 3.4.11.23), encoded by g.29103.CDS.2451 or (g.29103.CDS.1883 or g.29103.CDS.1527) or (g.29103.CDS.1750 or g.29103.CDS.1089) or g.29103.CDS.1199 or (g.29103.CDS.1750 or g.29103.CDS.1089).
- ATP + L-cysteine + L-glutamate(1-) -> ADP + gamma-L-Glutamyl-L-cysteine + H+ + phosphate in the cytosol. Gamma-Glutamylcysteine Synthetase (EC 6.3.2.2), encoded by g.29103.CDS.225.
- ATP + gamma-L-Glutamyl-L-cysteine + Glycine -> ADP + Reduced glutathione + H+ + phosphate in the cytosol. Glutathione Synthetase (EC 6.3.2.3), encoded by g.29103.CDS.2155.
- 2 Reduced glutathione + Hydrogen peroxide -> Oxidized glutathione + 2 H2O in the cytosol. Glutathione Peroxidase, encoded by g.29103.CDS.2202 or g.29103.CDS.2202.
- 2 Reduced glutathione + NADP+ <-> Oxidized glutathione + H+ + NADPH in the cytosol. glutathione disulfide reductase, encoded by g.29103.CDS.3008.
- L-cysteinylglycine + L-glutamate(1-) -> Reduced glutathione + H2O in the cytosol. Gamma-glutamyltransferase, encoded by g.29103.CDS.700 or g.29103.CDS.728 or g.29103.CDS.2514 or g.29103.CDS.598.

Subsystem: Glutathione metabolism